Riboflavin metabolism in Streptococcus suis
Subsystem of 1307.4627 (emmamglass/Bacterial_Pathogens_GENRE_Database), a genome-scale metabolic model of Streptococcus suis. It holds 7 reactions and 12 genes.
The model file names no subsystems; reactions are grouped by the subsystem or pathway that their identifiers have in BiGG, VMH, KEGG or MetaCyc, so a group may be only a fragment of its pathway.
Identifiers like erm:EYR00_04730 are KEGG genes, often of other species, which seem to stand in for this genome's matching genes.

- 5-Amino-6--5-phosphoribitylaminouracil + H2O → 4--1-D-Ribitylamino-5-aminouracil + Phosphate in the cytosol. 5-amino-6-(5-phosphoribitylamino)uracil phosphatase (EC 3.1.3.-, 3.1.3.104), encoded by erm:EYR00_04730 or vpn:A21D_00197 or spat:A0O21_04235 or bco:Bcell_4192 or bson:S101395_04515 or nmk:CHR53_11150 or pul:NT08PM_2037 or vil:CFK37_10160 or sst:SSUST3_1618.
- 2,5-Diamino-6-(5'-phosphoribosylamino)-4-pyrimidineone + H2O + H+ → 5-Amino-6--5-phosphoribosylaminouracil + NH3 in the cytosol. 2,5-Diamino-6-hydroxy-4-(5-phosphoribosylamino)-pyrimidine 2-aminohydrolase (EC 3.5.4.26), encoded by arm:ART_0283.
- NADP + 5-Amino-6--5-phosphoribitylaminouracil ⇌ NADPH + H+ + 5-Amino-6--5-phosphoribosylaminouracil in the cytosol. 5-Amino-6-(5-Phosphoribitylamino)Uracil:Nadp+ 1'-Oxidoreductase (EC 1.1.1.193), encoded by arm:ART_0283.
- H2O + FAD → AMP + FMN + 2 H+ in the cytosol. Fad Pyrophosphatase (EC 3.6.1.18, 3.6.1.9), no gene assigned.
- FMN + H2O → Riboflavin + Phosphate + H+ in the cytosol. Fmn Hydrolase (EC 3.1.3.-, 3.1.3.102, 3.1.3.2), encoded by erm:EYR00_04730 or spat:A0O21_04235 or pul:NT08PM_2037.
- ATP + Riboflavin ⇌ ADP + FMN in the cytosol. ATP:riboflavin 5'-phosphotransferase (EC 2.7.1.26), encoded by ssut:TL13_0843 or sbr:SY1_23010.
- ATP + FMN → FAD + PPi in the cytosol. ATP:FMN adenylyltransferase (EC 2.7.7.2), encoded by ssut:TL13_0843 or sbr:SY1_23010.

Genes: erm:EYR00_04730, vpn:A21D_00197, spat:A0O21_04235, bco:Bcell_4192, bson:S101395_04515, nmk:CHR53_11150, pul:NT08PM_2037, vil:CFK37_10160, sst:SSUST3_1618, arm:ART_0283, ssut:TL13_0843, sbr:SY1_23010